CG (cumbof/muODE): even iso-branched-chain fatty acid biosynthesis
Organism: an organism or community that the file does not name
90 reactions and 16 genes.

1. L-Leucine:2-oxoglutarate aminotransferase (rxn00806_c0), EC 2.6.1.42
   2-Oxoglutarate + L-Leucine ⇌ L-Glutamate + 4MOP  (cytosol)
   Genes: CP102272_1_347 or CP102272_1_544

2. L-Valine:2-oxoglutarate aminotransferase (rxn00903_c0), EC 2.6.1.42
   2-Oxoglutarate + L-Valine ⇌ L-Glutamate + 3-Methyl-2-oxobutanoate  (cytosol)
   Genes: CP102272_1_347 or CP102272_1_544

3. L-Isoleucine:2-oxoglutarate aminotransferase (rxn01575_c0), EC 2.6.1.42
   2-Oxoglutarate + L-Isoleucine ⇌ L-Glutamate + 3MOP  (cytosol)
   Genes: CP102272_1_347 or CP102272_1_544

4. (S)-3-methyl-2-oxopentanoate:NAD+ 2-oxidoreductase (CoA-methylbutanoylating) (rxn02269_c0), EC 1.2.1.25
   NAD + CoA + 3MOP → CO2 + NADH + 2-Methylbutyryl-CoA  (cytosol)
   Genes: CP102272_1_123 or CP102272_1_2258 or CP102272_1_4683 or CP102272_1_58

5. 3-methyl-2-oxobutanoate:NAD+ oxidoreductase (CoA-mehtylpropanoylating) (rxn00899_c0), EC 1.2.1.25
   NAD + CoA + 3-Methyl-2-oxobutanoate → CO2 + NADH + Isobutyryl-CoA  (cytosol)
   Genes: CP102272_1_123 or CP102272_1_2258 or CP102272_1_4683 or CP102272_1_58

6. 4-methyl-2-oxopentanoate:NAD+ oxidoreductase (CoA-mehtylpropanoylating) (rxn01207_c0), EC 1.2.1.25
   NAD + CoA + 4MOP → CO2 + NADH + Isovaleryl-CoA  (cytosol)
   Genes: CP102272_1_123 or CP102272_1_2258 or CP102272_1_4683 or CP102272_1_58

7. Dodecanoyl-[acyl-carrier protein]:malonyl-CoA C-acyltransferase(decarboxylating, oxoacyl- and enoyl-reducing) (rxn05324_c0), EC 1.3.1.9
   H+ + NADH + (2E)-Dodecenoyl-[acp] → NAD + Dodecanoyl-ACP  (cytosol)
   Genes: CP102272_1_292 or CP102272_1_3708 or CP102272_1_5391

8. dodecanoyl-[acyl-carrier-protein]:malonyl-[acyl-carrier-protein] C-acyltransferase (decarboxylating) (rxn05345_c0), EC 2.3.1.179, 2.3.1.41
   H+ + Dodecanoyl-ACP + Malonyl-acyl-carrierprotein- → CO2 + 3-oxotetradecanoyl-acp + ACP  (cytosol)
   Genes: CP102272_1_292 or CP102272_1_3708 or CP102272_1_5388 or CP102272_1_5389 or CP102272_1_5393

9. (3R)-3-Hydroxytetradecanoyl-[acyl-carrier-protein]:NADP+ oxidoreductase (rxn05342_c0), EC 1.1.1.100
   NADP + HMA ⇌ H+ + NADPH + 3-oxotetradecanoyl-acp  (cytosol)
   Genes: CP102272_1_292 or CP102272_1_3708 or CP102272_1_5389

10. Dodecanoyl-[acyl-carrier-protein] hydrolase (rxn06556_c0), EC 3.1.2.21
   H2O + Dodecanoyl-ACP → H+ + ACP + ddca  (cytosol)
   Genes: CP102272_1_2417 or CP102272_1_2971 or CP102272_1_3204 or CP102272_1_5317

11. (3R)-3-Hydroxybutanoyl-[acyl-carrier-protein] hydro-lyase (rxn05329_c0), EC 4.2.1.59
   (R)-3-Hydroxybutanoyl-[acyl-carrier protein] → H2O + But-2-enoyl-[acyl-carrier protein]  (cytosol)

12. Butyryl-[acyl-carrier protein]:malonyl-CoA C-acyltransferase(decarboxylating, oxoacyl- and enoyl-reducing) (rxn05322_c0), EC 1.3.1.9
   H+ + NADH + But-2-enoyl-[acyl-carrier protein] → NAD + Butyryl-ACP  (cytosol)
   Genes: CP102272_1_292 or CP102272_1_3708 or CP102272_1_5391

13. butyryl-[acyl-carrier protein]:malonyl-[acyl-carrier-protein] C-acyltransferase (decarboxylating) (rxn05346_c0), EC 2.3.1.179, 2.3.1.41
   H+ + Butyryl-ACP + Malonyl-acyl-carrierprotein- → CO2 + 3-Oxohexanoyl-[acp] + ACP  (cytosol)
   Genes: CP102272_1_292 or CP102272_1_3708 or CP102272_1_5388 or CP102272_1_5389 or CP102272_1_5393

14. (3R)-3-Hydroxyhexanoyl-[acyl-carrier-protein]:NADP+ oxidoreductase (rxn05337_c0), EC 1.1.1.100
   NADP + D-3-Hydroxyhexanoyl-[acp] ⇌ H+ + NADPH + 3-Oxohexanoyl-[acp]  (cytosol)
   Genes: CP102272_1_292 or CP102272_1_3708 or CP102272_1_5389

15. Butyryl-[acyl-carrier protein]:malonyl-CoA C-acyltransferase(decarboxylating, oxoacyl- and enoyl-reducing and thioester-hydrolysing) (rxn05353_c0), EC 1.3.1.10, 1.3.1.104, 1.3.1.39
   H+ + NADPH + But-2-enoyl-[acyl-carrier protein] → NADP + Butyryl-ACP  (cytosol)
   Genes: CP102272_1_5391

16. 3-hydroxyacyl-[acyl-carrier-protein] dehydratase (n-C4:0) (rxn07981_c0), EC 4.2.1.59
   (R)-3-Hydroxyacyl-[acyl-carrier protein] ⇌ H2O + But-2-enoyl-[acyl-carrier protein]  (cytosol)

17. (3R)-3-Hydroxybutanoyl-[acyl-carrier-protein] hydro-lyase (rxn05330_c0), EC 2.3.1.85, 2.3.1.86
   D-3-Hydroxyhexanoyl-[acp] ⇌ H2O + (2E)-Hexenoyl-[acp]  (cytosol)
   Genes: CP102272_1_292 or CP102272_1_3708 or CP102272_1_5389

18. Hexanoyl-[acyl-carrier protein]:malonyl-CoA C-acyltransferase(decarboxylating, oxoacyl- and enoyl-reducing) (rxn05326_c0), EC 1.3.1.9
   H+ + NADH + (2E)-Hexenoyl-[acp] → NAD + Hexanoyl-ACP  (cytosol)
   Genes: CP102272_1_292 or CP102272_1_3708 or CP102272_1_5391

19. hexanoyl-[acyl-carrier protein]:malonyl-[acyl-carrier-protein] C-acyltransferase (decarboxylating) (rxn05350_c0), EC 2.3.1.179, 2.3.1.41
   H+ + Hexanoyl-ACP + Malonyl-acyl-carrierprotein- → CO2 + 3-oxooctanoyl-acp + ACP  (cytosol)
   Genes: CP102272_1_292 or CP102272_1_3708 or CP102272_1_5388 or CP102272_1_5389 or CP102272_1_5393

20. (3R)-3-Hydroxyoctanoyl-[acyl-carrier-protein]:NADP+ oxidoreductase (rxn05341_c0), EC 1.1.1.100
   NADP + (R)-3-Hydroxyoctanoyl-[acyl-carrier protein] ⇌ H+ + NADPH + 3-oxooctanoyl-acp  (cytosol)
   Genes: CP102272_1_292 or CP102272_1_3708 or CP102272_1_5389

21. Hexanoyl-[acyl-carrier protein]:oxoacyl- and enoyl-reducing and thioester-hydrolysing) (rxn05357_c0), EC 2.3.1.85, 2.3.1.86
   H+ + NADPH + (2E)-Hexenoyl-[acp] → NADP + Hexanoyl-ACP  (cytosol)
   Genes: CP102272_1_292 or CP102272_1_3708 or CP102272_1_5391

22. (3R)-3-Hydroxypalmitoyl-[acyl-carrier-protein] hydro-lyase (rxn05332_c0), EC 2.3.1.85, 2.3.1.86
   R-3-hydroxypalmitoyl-acyl-carrierprotein- ⇌ H2O + (2E)-Hexadecenoyl-[acp]  (cytosol)
   Genes: CP102272_1_292 or CP102272_1_3708 or CP102272_1_5389

23. Hexadecanoyl-[acyl-carrier protein]:malonyl-CoA C-acyltransferase(decarboxylating, oxoacyl- and enoyl-reducing) (rxn05328_c0), EC 1.3.1.9
   H+ + NADH + (2E)-Hexadecenoyl-[acp] → NAD + hexadecanoyl-acp  (cytosol)
   Genes: CP102272_1_292 or CP102272_1_3708 or CP102272_1_5391

24. Hexadecanoyl-[acyl-carrier protein:malonyl-CoA C-acyltransferase(decarboxylating, oxoacyl- and enoyl-reducing and thioester-hydrolysing) (rxn05354_c0), EC 2.3.1.85, 2.3.1.86
   H+ + NADPH + (2E)-Hexadecenoyl-[acp] → NADP + hexadecanoyl-acp  (cytosol)
   Genes: CP102272_1_292 or CP102272_1_3708 or CP102272_1_5391

25. trans hexadecenoyl-[acp] reductase (rxn08392_c0), EC 1.3.1.9
   H+ + NADH + (2E)-Hexadecenoyl-[acp] → NAD + Palmitoyl-ACP  (cytosol)
   Genes: CP102272_1_5391

26. trans hexadecenoyl-[acp] reductase (NADPH, B-specific) (rxn08393_c0), EC 1.3.1.10, 1.3.1.104, 1.3.1.39
   H+ + NADPH + (2E)-Hexadecenoyl-[acp] ⇌ NADP + Palmitoyl-ACP  (cytosol)
   Genes: CP102272_1_5391

27. (3R)-3-Hydroxybutanoyl-[acyl-carrier-protein] hydro-lyase (rxn05334_c0), EC 2.3.1.85, 2.3.1.86
   (R)-3-Hydroxyoctanoyl-[acyl-carrier protein] → H2O + (2E)-Octenoyl-[acp]  (cytosol)
   Genes: CP102272_1_292 or CP102272_1_3708 or CP102272_1_5389

28. Octanoyl-[acyl-carrier protein]:malonyl-CoA C-acyltransferase(decarboxylating, oxoacyl- and enoyl-reducing) (rxn05325_c0), EC 1.3.1.9
   H+ + NADH + (2E)-Octenoyl-[acp] → NAD + Octanoyl-ACP  (cytosol)
   Genes: CP102272_1_292 or CP102272_1_3708 or CP102272_1_5391

29. Octanoyl-[acyl-carrier protein]:malonyl-[acyl-carrier-protein] C-acyltransferase (decarboxylating) (rxn05343_c0), EC 2.3.1.179, 2.3.1.41
   H+ + Octanoyl-ACP + Malonyl-acyl-carrierprotein- → CO2 + 3-oxodecanoyl-acp + ACP  (cytosol)
   Genes: CP102272_1_292 or CP102272_1_3708 or CP102272_1_5388 or CP102272_1_5389 or CP102272_1_5393

30. (3R)-3-Hydroxydecanoyl-[acyl-carrier-protein]:NADP+ oxidoreductase (rxn05338_c0), EC 1.1.1.100
   H+ + NADPH + 3-oxodecanoyl-acp → NADP + (R)-3-Hydroxydecanoyl-[acyl-carrier protein]  (cytosol)
   Genes: CP102272_1_292 or CP102272_1_3708 or CP102272_1_5389

31. (3R)-3-Hydroxybutanoyl-[acyl-carrier-protein] hydro-lyase (rxn05333_c0), EC 2.3.1.85, 2.3.1.86
   (R)-3-Hydroxydecanoyl-[acyl-carrier protein] ⇌ H2O + (2E)-Decenoyl-[acp]  (cytosol)
   Genes: CP102272_1_292 or CP102272_1_3708 or CP102272_1_5389

32. Decanoyl-[acyl-carrier protein]:malonyl-CoA C-acyltransferase(decarboxylating, oxoacyl- and enoyl-reducing) (rxn05327_c0), EC 1.3.1.9
   H+ + NADH + (2E)-Decenoyl-[acp] → NAD + Decanoyl-ACP  (cytosol)
   Genes: CP102272_1_292 or CP102272_1_3708 or CP102272_1_5391

33. Decanoyl-[acyl-carrier protein]:malonyl-[acyl-carrier-protein] C-acyltransferase (decarboxylating) (rxn05348_c0), EC 2.3.1.179, 2.3.1.41
   H+ + Decanoyl-ACP + Malonyl-acyl-carrierprotein- → CO2 + 3-oxododecanoyl-acp + ACP  (cytosol)
   Genes: CP102272_1_292 or CP102272_1_3708 or CP102272_1_5388 or CP102272_1_5389 or CP102272_1_5393

34. (3R)-3-Hydroxydodecanoyl-[acyl-carrier-protein]:NADP+ oxidoreductase (rxn05340_c0), EC 1.1.1.100
   NADP + D-3-Hydroxydodecanoyl-[acp] ⇌ H+ + NADPH + 3-oxododecanoyl-acp  (cytosol)
   Genes: CP102272_1_292 or CP102272_1_3708 or CP102272_1_5389

35. fatty-acyl-ACP hydrolase (rxn08433_c0), EC 3.1.2.14
   H2O + Decanoyl-ACP → H+ + ACP + Decanoate  (cytosol)

36. Decanoyl-[acyl-carrier protein]:malonyl-CoA C-acyltransferase(decarboxylating, oxoacyl- and enoyl-reducing and thioester-hydrolysing) (rxn05356_c0), EC 2.3.1.85, 2.3.1.86
   H+ + NADPH + (2E)-Decenoyl-[acp] → NADP + Decanoyl-ACP  (cytosol)
   Genes: CP102272_1_292 or CP102272_1_3708 or CP102272_1_5391

37. fatty-acyl-ACP hydrolase (rxn08438_c0), EC 3.1.2.14
   H2O + Octanoyl-ACP → H+ + ACP + octanoate  (cytosol)

38. Octanoyl-[acyl-carrier protein]:malonyl-CoA C-acyltransferase(decarboxylating, oxoacyl- and enoyl-reducing and thioester-hydrolysing) (rxn05352_c0), EC 2.3.1.85, 2.3.1.86
   H+ + NADPH + (2E)-Octenoyl-[acp] → NADP + Octanoyl-ACP  (cytosol)
   Genes: CP102272_1_292 or CP102272_1_3708 or CP102272_1_5391

39. (3R)-3-Hydroxypalmitoyl-[acyl-carrier-protein] hydro-lyase (rxn05335_c0), EC 2.3.1.85, 2.3.1.86
   HMA ⇌ H2O + (2E)-Tetradecenoyl-[acp]  (cytosol)
   Genes: CP102272_1_292 or CP102272_1_3708 or CP102272_1_5389

40. Tetradecanoyl-[acyl-carrier protein]:malonyl-CoA C-acyltransferase(decarboxylating, oxoacyl- and enoyl-reducing) (rxn05323_c0), EC 1.3.1.9
   H+ + NADH + (2E)-Tetradecenoyl-[acp] → NAD + Myristoyl-ACP  (cytosol)
   Genes: CP102272_1_292 or CP102272_1_3708 or CP102272_1_5391

41. Tetradecanoyl-[acyl-carrier protein]:malonyl-[acyl-carrier-protein] C-acyltransferase (decarboxylating) (rxn05344_c0), EC 2.3.1.179, 2.3.1.41
   H+ + Myristoyl-ACP + Malonyl-acyl-carrierprotein- → CO2 + 3-oxohexadecanoyl-acp + ACP  (cytosol)
   Genes: CP102272_1_292 or CP102272_1_3708 or CP102272_1_5388 or CP102272_1_5389 or CP102272_1_5393

42. (3R)-3-Hydroxypalmitoyl-[acyl-carrier-protein]:NADP+ oxidoreductase (rxn05336_c0), EC 1.1.1.100
   NADP + R-3-hydroxypalmitoyl-acyl-carrierprotein- ⇌ H+ + NADPH + 3-oxohexadecanoyl-acp  (cytosol)
   Genes: CP102272_1_292 or CP102272_1_3708 or CP102272_1_5389

43. fatty-acyl-ACP hydrolase (rxn08434_c0), EC 3.1.2.14
   H2O + Myristoyl-ACP → H+ + ACP + Myristic acid  (cytosol)

44. Tetradecanoyl-[acyl-carrier protein]:malonyl-CoA C-acyltransferase(decarboxylating, oxoacyl- and enoyl-reducing and thioester-hydrolysing) (rxn05351_c0), EC 2.3.1.85, 2.3.1.86
   H+ + NADPH + (2E)-Tetradecenoyl-[acp] → NADP + Myristoyl-ACP  (cytosol)
   Genes: CP102272_1_292 or CP102272_1_3708 or CP102272_1_5391

45. (3R)-3-Hydroxybutanoyl-[acyl-carrier protein]:NADP+ oxidoreductase (rxn05339_c0), EC 1.1.1.100
   NADP + (R)-3-Hydroxybutanoyl-[acyl-carrier protein] ⇌ H+ + NADPH + Acetoacetyl-ACP  (cytosol)
   Genes: CP102272_1_292 or CP102272_1_3708 or CP102272_1_5389

46. Acyl-[acyl-carrier-protein]:malonyl-[acyl-carrier-protein] C-acyltransferase (decarboxylating) (rxn05347_c0), EC 2.3.1.179, 2.3.1.41
   H+ + Malonyl-acyl-carrierprotein- + Acetyl-ACP → CO2 + Acetoacetyl-ACP + ACP  (cytosol)
   Genes: CP102272_1_292 or CP102272_1_3708 or CP102272_1_5388 or CP102272_1_5389 or CP102272_1_5393

47. Dodecanoyl-[acyl-carrier protein]: malonyl-CoA C-acyltransferase(decarboxylating, oxoacyl- and enoyl-reducing and thioester-hydrolysing) (rxn05355_c0), EC 2.3.1.85, 2.3.1.86
   H+ + NADPH + (2E)-Dodecenoyl-[acp] → NADP + Dodecanoyl-ACP  (cytosol)
   Genes: CP102272_1_292 or CP102272_1_3708 or CP102272_1_5391

48. 4-methyl-3-oxo-hexanoyl-ACP:NADP+ oxidoreductase (rxn05360_c0), EC 1.1.1.100
   H+ + NADPH + 4-methyl-3-oxo-hexanoyl-ACP ⇌ NADP + 4-methyl-3-hydroxy-hexanoyl-ACP  (cytosol)
   Genes: CP102272_1_5389

49. 6-methyl-3-oxo-octanoyl-ACP:NADP+ oxidoreductase (rxn05364_c0), EC 1.1.1.100
   H+ + NADPH + 6-methyl-3-oxo-octanoyl-ACP ⇌ NADP + 6-methyl-3-hydroxy-octanoyl-ACP  (cytosol)
   Genes: CP102272_1_5389

50. 8-methyl-3-oxo-decanoyl-ACP:NADP+ oxidoreductase (rxn05368_c0), EC 1.1.1.100
   H+ + NADPH + 8-methyl-3-oxo-decanoyl-ACP ⇌ NADP + 8-methyl-3-hydroxy-decanoyl-ACP  (cytosol)
   Genes: CP102272_1_5389

51. 10-methyl-3-oxo-dodecanoyl-ACP:NADP+ oxidoreductase (rxn05372_c0), EC 1.1.1.100
   H+ + NADPH + 10-methyl-3-oxo-dodecanoyl-ACP ⇌ NADP + 10-methyl-3-hydroxy-dodecanoyl-ACP  (cytosol)
   Genes: CP102272_1_5389

52. 12-methyl-3-oxo-tetra-decanoyl-ACP:NADP+ oxidoreductase (rxn05376_c0), EC 1.1.1.100
   H+ + NADPH + 12-methyl-3-oxo-tetra-decanoyl-ACP ⇌ NADP + 12-methyl-3-hydroxy-tetra-decanoyl-ACP  (cytosol)
   Genes: CP102272_1_5389

53. 14-methyl-3-oxo-hexa-decanoyl-ACP:NADP+ oxidoreductase (rxn05380_c0), EC 1.1.1.100
   H+ + NADPH + 14-methyl-3-oxo-hexa-decanoyl-ACP ⇌ NADP + 14-methyl-3-hydroxy-hexa-decanoyl-ACP  (cytosol)
   Genes: CP102272_1_5389

54. 5-methyl-3-oxo-hexanoyl-ACP:NADP+ oxidoreductase (rxn05385_c0), EC 1.1.1.100
   H+ + NADPH + 5-methyl-3-oxo-hexanoyl-ACP ⇌ NADP + 5-methyl-3-hydroxy-hexanoyl-ACP  (cytosol)
   Genes: CP102272_1_5389

55. 7-methyl-3-oxo-octanoyl-ACP:NADP+ oxidoreductase (rxn05389_c0), EC 1.1.1.100
   H+ + NADPH + 7-methyl-3-oxo-octanoyl-ACP ⇌ NADP + 7-methyl-3-hydroxy-octanoyl-ACP  (cytosol)
   Genes: CP102272_1_5389

56. 9-methyl-3-oxo-decanoyl-ACP:NADP+ oxidoreductase (rxn05393_c0), EC 1.1.1.100
   H+ + NADPH + 9-methyl-3-oxo-decanoyl-ACP ⇌ NADP + 9-methyl-3-hydroxy-decanoyl-ACP  (cytosol)
   Genes: CP102272_1_5389

57. 11-methyl-3-oxo-dodecanoyl-ACP:NADP+ oxidoreductase (rxn05397_c0), EC 1.1.1.100
   H+ + NADPH + 11-methyl-3-oxo-dodecanoyl-ACP ⇌ NADP + 11-methyl-3-hydroxy-dodecanoyl-ACP  (cytosol)
   Genes: CP102272_1_5389

58. 13-methyl-3-oxo-tetra-decanoyl-ACP:NADP+ oxidoreductase (rxn05401_c0), EC 1.1.1.100
   H+ + NADPH + 13-methyl-3-oxo-tetra-decanoyl-ACP ⇌ NADP + 13-methyl-3-hydroxy-tetra-decanoyl-ACP  (cytosol)
   Genes: CP102272_1_5389

59. 15-methyl-3-oxo-hexa-decanoyl-ACP:NADP+ oxidoreductase (rxn05405_c0), EC 1.1.1.100
   H+ + NADPH + 15-methyl-3-oxo-hexa-decanoyl-ACP ⇌ NADP + 15-methyl-3-hydroxy-hexa-decanoyl-ACP  (cytosol)
   Genes: CP102272_1_5389

60. 4-methyl-3-oxo-pentanoyl-ACP:NADP+ oxidoreductase (rxn05410_c0), EC 1.1.1.100
   H+ + NADPH + 4-methyl-3-oxo-pentanoyl-ACP ⇌ NADP + 4-methyl-3-hydroxy-pentanoyl-ACP  (cytosol)
   Genes: CP102272_1_5389

61. 6-methyl-3-oxo-heptanoyl-ACP:NADP+ oxidoreductase (rxn05414_c0), EC 1.1.1.100
   H+ + NADPH + 6-methyl-3-oxo-heptanoyl-ACP ⇌ NADP + 6-methyl-3-hydroxy-heptanoyl-ACP  (cytosol)
   Genes: CP102272_1_5389

62. 8-methyl-3-oxo-nonanoyl-ACP:NADP+ oxidoreductase (rxn05418_c0), EC 1.1.1.100
   H+ + NADPH + 8-methyl-3-oxo-nonanoyl-ACP ⇌ NADP + 8-methyl-3-hydroxy-nonanoyl-ACP  (cytosol)
   Genes: CP102272_1_5389

63. 10-methyl-3-oxo-undecanoyl-ACP:NADP+ oxidoreductase (rxn05422_c0), EC 1.1.1.100
   H+ + NADPH + 10-methyl-3-oxo-undecanoyl-ACP ⇌ NADP + 10-methyl-3-hydroxy-undecanoyl-ACP  (cytosol)
   Genes: CP102272_1_5389

64. 12-methyl-3-oxo-tridecanoyl-ACP:NADP+ oxidoreductase (rxn05426_c0), EC 1.1.1.100
   H+ + NADPH + 12-methyl-3-oxo-tridecanoyl-ACP ⇌ NADP + 12-methyl-3-hydroxy-tridecanoyl-ACP  (cytosol)
   Genes: CP102272_1_5389

65. 14-methyl-3-oxo-pentadecanoyl-ACP:NADP+ oxidoreductase (rxn05430_c0), EC 1.1.1.100
   H+ + NADPH + 14-methyl-3-oxo-pentadecanoyl-ACP ⇌ NADP + 14-methyl-3-hydroxy-pentadecanoyl-ACP  (cytosol)
   Genes: CP102272_1_5389

66. 3-Hydroxyoctodecanoyl-ACP:NADP+ oxidoreductase (rxn05461_c0), EC 1.1.1.100
   H+ + NADPH + 3-Oxooctodecanoyl-ACP ⇌ NADP + 3-Hydroxyoctodecanoyl-ACP  (cytosol)
   Genes: CP102272_1_5389

67. acyl-[acyl-carrier-protein]:NAD+ oxidoreductase (rxn05994_c0), EC 1.3.1.9
   H+ + NADH + trans-2,3-Dehydroacyl-[acyl-carrier protein] → NAD + Acyl-[acyl-carrier protein]  (cytosol)
   Genes: CP102272_1_5391

68. Acyl-[acyl-carrier protein]:NADP+ oxidoreductase (A-specific) (rxn05995_c0), EC 1.3.1.10, 1.3.1.104, 1.3.1.39
   H+ + NADPH + trans-2,3-Dehydroacyl-[acyl-carrier protein] → NADP + Acyl-[acyl-carrier protein]  (cytosol)
   Genes: CP102272_1_5391

69. (3R)-3-Hydroxypalmitoyl-[acyl-carrier protein] hydro-lyase (rxn06698_c0), EC 4.2.1.59
   R-3-hydroxypalmitoyl-acyl-carrierprotein- ⇌ H2O + 2-Hexadecenoyl-[acyl-carrier protein]  (cytosol)

70. rxn07579 (rxn07579_c0), EC 1.3.1.9
   H+ + NADH + (2E)-Octadecenoyl-[acp] → NAD + Stearoyl-[acyl-carrier protein]  (cytosol)
   Genes: CP102272_1_5391

71. RXN-9548 (rxn34724_c0), EC 3.1.2.14
   H2O + Stearoyl-[acyl-carrier protein] → H+ + ACP + ocdca  (cytosol)

72. 3-oxoacyl-[acyl-carrier-protein] reductase (n-C12:1) (rxn07987_c0), EC 1.1.1.100
   H+ + NADPH + 3-oxo-cis-dodec-5-enoyl-[acyl-carrier protein] ⇌ NADP + (R)-3-hydroxy-cis-dodec-5-enoyl-[acyl-carrier protein]  (cytosol)
   Genes: CP102272_1_5389

73. 3-hydroxyacyl-[acyl-carrier-protein] dehydratase (n-C12:1) (rxn07976_c0), EC 4.2.1.59
   (R)-3-hydroxy-cis-dodec-5-enoyl-[acyl-carrier protein] → H2O + trans-3-cis-5-dodecenoyl-[acyl-carrier protein]  (cytosol)

74. enoyl-[acyl-carrier-protein] reductase (NADH) (n-C12:1) (rxn08386_c0), EC 1.3.1.9
   H+ + NADH + trans-3-cis-5-dodecenoyl-[acyl-carrier protein] ⇌ NAD + cis-dodec-5-enoyl-[acyl-carrier protein]  (cytosol)
   Genes: CP102272_1_5391

75. enoyl-[acyl-carrier-protein] reductase (NADPH) (n-C12:1) (rxn08387_c0), EC 1.3.1.10, 1.3.1.104, 1.3.1.39
   H+ + NADPH + trans-3-cis-5-dodecenoyl-[acyl-carrier protein] ⇌ NADP + cis-dodec-5-enoyl-[acyl-carrier protein]  (cytosol)
   Genes: CP102272_1_5391

76. 3-oxoacyl-[acyl-carrier-protein] reductase (n-C14:1) (rxn07989_c0), EC 1.1.1.100
   H+ + NADPH + 3-oxo-cis-myristol-7-eoyl-[acyl-carrier protein] ⇌ NADP + (R)-3-hydroxy-cis-myristol-7-eoyl-[acyl-carrier protein]  (cytosol)
   Genes: CP102272_1_5389

77. 3-hydroxyacyl-[acyl-carrier-protein] dehydratase (n-C14:1) (rxn07977_c0), EC 4.2.1.59
   (R)-3-hydroxy-cis-myristol-7-eoyl-[acyl-carrier protein] → H2O + trans-3-cis-7-myristoleoyl-[acyl-carrier protein]  (cytosol)

78. enoyl-[acyl-carrier-protein] reductase (NADH) (n-C14:1) (rxn08390_c0), EC 1.3.1.9
   H+ + NADH + trans-3-cis-7-myristoleoyl-[acyl-carrier protein] ⇌ NAD + Tetradecenoyl-ACP  (cytosol)
   Genes: CP102272_1_5391

79. enoyl-[acyl-carrier-protein] reductase (NADPH) (n-C14:1) (rxn08391_c0), EC 1.3.1.10, 1.3.1.104, 1.3.1.39
   H+ + NADPH + trans-3-cis-7-myristoleoyl-[acyl-carrier protein] ⇌ NADP + Tetradecenoyl-ACP  (cytosol)
   Genes: CP102272_1_5391

80. 3-oxoacyl-[acyl-carrier-protein] reductase (n-C16:1) (rxn07991_c0), EC 1.1.1.100
   H+ + NADPH + 3-oxo-cis-palm-9-eoyl-[acyl-carrier protein] ⇌ NADP + (R)-3-hydroxy-cis-palm-9-eoyl-[acyl-carrier protein]  (cytosol)
   Genes: CP102272_1_5389

81. 3-hydroxyacyl-[acyl-carrier-protein] dehydratase (n-C16:1) (rxn07978_c0), EC 4.2.1.59
   (R)-3-hydroxy-cis-palm-9-eoyl-[acyl-carrier protein] → H2O + trans-3-cis-9-palmitoleoyl-[acyl-carrier protein]  (cytosol)

82. enoyl-[acyl-carrier-protein] reductase (NADH) (n-C16:1) (rxn08394_c0), EC 1.3.1.9
   H+ + NADH + trans-3-cis-9-palmitoleoyl-[acyl-carrier protein] ⇌ NAD + Hexadecenoyl-ACP  (cytosol)
   Genes: CP102272_1_5391

83. enoyl-[acyl-carrier-protein] reductase (NADPH) (n-C16:1) (rxn08395_c0), EC 1.3.1.10, 1.3.1.104, 1.3.1.39
   H+ + NADPH + trans-3-cis-9-palmitoleoyl-[acyl-carrier protein] ⇌ NADP + Hexadecenoyl-ACP  (cytosol)
   Genes: CP102272_1_5391

84. 3-oxoacyl-[acyl-carrier-protein] reductase (n-C18:0) (rxn07992_c0), EC 1.1.1.100
   H+ + NADPH + 3-Oxooctadecanoyl-[acyl-carrier protein] ⇌ NADP + R-3-Hydroxyoctadecanoyl-acyl-carrierprotein-  (cytosol)
   Genes: CP102272_1_5389

85. 3-hydroxyacyl-[acyl-carrier-protein] dehydratase (n-C18:0) (rxn07979_c0), EC 4.2.1.59
   R-3-Hydroxyoctadecanoyl-acyl-carrierprotein- → H2O + trans-octadec-2-enoyl-[acyl-carrier protein]  (cytosol)

86. 3-oxoacyl-[acyl-carrier-protein] reductase (n-C18:1) (rxn07993_c0), EC 1.1.1.100
   H+ + NADPH + 3-oxo-cis-vacc-11-enoyl-[acyl-carrier protein] ⇌ NADP + (R)-3-hydroxy-cis-vacc-11-enoyl-[acyl-carrier protein]  (cytosol)
   Genes: CP102272_1_5389

87. 3-hydroxyacyl-[acyl-carrier-protein] dehydratase (n-C18:1) (rxn07980_c0), EC 4.2.1.59
   (R)-3-hydroxy-cis-vacc-11-enoyl-[acyl-carrier protein] → H2O + trans-3-cis-11-vacceoyl-[acyl-carrier protein]  (cytosol)

88. enoyl-[acyl-carrier-protein] reductase (NADH) (n-C18:1) (rxn08398_c0), EC 1.3.1.9
   H+ + NADH + trans-3-cis-11-vacceoyl-[acyl-carrier protein] ⇌ NAD + Octadecenoyl-ACP  (cytosol)
   Genes: CP102272_1_5391

89. enoyl-[acyl-carrier-protein] reductase (NADPH) (n-C18:1) (rxn08399_c0), EC 1.3.1.10, 1.3.1.104, 1.3.1.39
   H+ + NADPH + trans-3-cis-11-vacceoyl-[acyl-carrier protein] ⇌ NADP + Octadecenoyl-ACP  (cytosol)
   Genes: CP102272_1_5391

90. fatty-acyl-ACP hydrolase (rxn09456_c0), EC 3.1.2.14
   H2O + Octadecanoyl-ACP → H+ + ACP + ocdca  (cytosol)